One subsystem of halo_metacycmodel_80 (Halo-GEM), a genome-scale metabolic model of an organism that the file does not name: 3 reactions and 3 genes.

- glycerone phosphate + NADH-P-OR-NOP + H+ => sn-glycerol 3-phosphate + NAD(P)+ in the system. glycerol-3-phosphate dehydrogenase (EC 1.1.1.94), encoded by g0414.
- CTP + 1-acyl-2-hexadecenoyl-sn-glycero-3-phosphate + H+ => CDP-DAG + diphosphate in the system. phosphatidate cytidylyltransferase;CTP:phosphatidate cytidyltransferase;CDP-diacylglycerol synthase (EC 2.7.7.41), encoded by g2464.
- Acyl-[acyl-carrier protein] + phosphate <=> Acyl carrier protein + Acyl-Phosphates in the system. phosphate acyltransferase, encoded by g0323.

Genes: g0414, g2464, g0323

Subsystem: CDP-diacylglycerol biosynthesis III